Gut microbiome atlas model msp_0573: Streptomycin biosynthesis
Organism: Eggerthella lenta (metagenomic species pangenome msp_0573)
8 reactions.
The model file names no subsystems; reactions are grouped by the subsystem or pathway that their identifiers have in BiGG, VMH, KEGG or MetaCyc, so a group may be only a fragment of its pathway.

reaction | equation | compartment | EC | gene rule | PMID
ATP:D-glucose 6-phosphotransferase | ATP + D-Glucose → ADP + D-glucose-6-phosphate | cytosol | 2.7.1.1, 2.7.1.2 | - | -
1D-myo-inositol-3-phosphate lyase (isomerizing) | D-glucose-6-phosphate ⇌ Inositol 3-phosphate | cytosol | 5.5.1.4 | - | -
1D-myo-Inositol 3-phosphate phosphahydrolase | H2O + Inositol 3-phosphate → Phosphate + H+ + L-Inositol | cytosol | 3.1.3.25 | - | -
myo-Inositol:NAD+ 2-oxidoreductase | NADH + H+ + 2-Inosose → NAD + L-Inositol | cytosol | 1.1.1.18 | - | -
dTTP:alpha-D-glucose-1-phosphate thymidylyltransferase | Glucose-1-phosphate + TTP ⇌ PPi + dTDPglucose | cytosol | 2.7.7.24, 2.7.7.33 | - | -
dTDPglucose 4,6-hydro-lyase | dTDPglucose → H2O + dTDP-4-oxo-6-deoxy-D-glucose | cytosol | 4.2.1.46 | - | -
dTDP-4-dehydro-6-deoxy-D-glucose 3,5-epimerase | dTDP-4-oxo-6-deoxy-D-glucose ⇌ dTDP-4-oxo-L-rhamnose | cytosol | 5.1.3.13 | - | -
dTDP-6-deoxy-L-mannose:NADP+ 4-oxidoreductase | NADPH + H+ + dTDP-4-oxo-L-rhamnose → NADP + dTDP-rhamnose | cytosol | 1.1.1.133 | - | -